A KEGG organism pathway
Organism: Staphylococcus aureus subsp. aureus 6850 (MSSA) (Prokaryotes > Bacteria > Bacilli > Staphylococcus)
The steps and any description are KEGG's general ones. This genome's genes are matched to them by orthology.

Reactions
  Catechol => 2-Hydroxymuconate semialdehyde. Catechol + Oxygen <=> 2-Hydroxymuconate semialdehyde (R00816, EC 1.13.11.2). Catalysed by catechol 2,3-dioxygenase: RSAU_001075, RSAU_002363.
  2-Hydroxymuconate <=> gamma-Oxalocrotonate (R03966, EC 5.3.2.6). Catalysed by 4-oxalocrotonate tautomerase: dmpI (RSAU_001244).
  Acetaldehyde => Acetyl-CoA. Acetaldehyde + CoA + NAD+ <=> Acetyl-CoA + NADH + H+ (R00228, EC 1.2.1.10). Catalysed by acetaldehyde dehydrogenase / alcohol dehydrogenase: adhE (RSAU_000102).
  4-Methylcatechol => 2-Hydroxy-5-methyl-cis,cis-muconic semialdehyde. 4-Methylcatechol + Oxygen <=> 2-Hydroxy-5-methyl-cis,cis-muconic semialdehyde (R05295, EC 1.13.11.2). Catalysed by catechol 2,3-dioxygenase: RSAU_001075, RSAU_002363.
  2-Hydroxy-5-methyl-cis,cis-muconate <=> 2-Oxo-5-methyl-cis-muconate (R05389, EC 5.3.2.6). Catalysed by 4-oxalocrotonate tautomerase: dmpI.
  2,3-Dihydroxytoluene => 2-Hydroxy-6-keto-2,4-heptadienoate. 2,3-Dihydroxytoluene + Oxygen <=> 2-Hydroxy-6-keto-2,4-heptadienoate (R04089, EC 1.13.11.2). Catalysed by catechol 2,3-dioxygenase: RSAU_001075, RSAU_002363.
  3-Vinylcatechol => 2-Hydroxy-6-oxoocta-2,4,7-trienoate. 3-Vinylcatechol + Oxygen <=> 2-Hydroxy-6-oxoocta-2,4,7-trienoate (R05404, EC 1.13.11.2). Catalysed by catechol 2,3-dioxygenase: RSAU_001075, RSAU_002363.
  1-Hydroxymethylnaphthalene => 1-Naphthaldehyde. 1-Hydroxymethylnaphthalene + NAD+ <=> 1-Naphthaldehyde + NADH + H+ (R06917, EC 1.1.1.1). Catalysed by acetaldehyde dehydrogenase / alcohol dehydrogenase: adhE; alcohol dehydrogenase, propanol-preferring: adhA (RSAU_000562).
  (2-Naphthyl)methanol => 2-Naphthaldehyde. (2-Naphthyl)methanol + NAD+ <=> 2-Naphthaldehyde + NADH + H+ (R06927, EC 1.1.1.1). Catalysed by acetaldehyde dehydrogenase / alcohol dehydrogenase: adhE; alcohol dehydrogenase, propanol-preferring: adhA.

This pathway is Degradation of aromatic compounds - Staphylococcus aureus subsp. aureus 6850 (MSSA).
KEGG pathway saue01220
Class: Pathway map
